Methionine Metabolism in Schlesneria paludicola DSM 18645
Subsystem of EMBL GEMs Schlesneria paludicola DSM 18645, a genome-scale metabolic model of Schlesneria paludicola DSM 18645. It holds 20 reactions and 15 genes.
The model file names no subsystems; reactions are grouped by the subsystem or pathway that their identifiers have in BiGG, VMH, KEGG or MetaCyc, so a group may be only a fragment of its pathway.

1. Homoserine O trans acetylase, EC 2.3.1.31
   Acetyl-CoA + L-Homoserine <-> CoA + O Acetyl L homoserine  (cytosol)
   Genes: WP_010585220.1 or WP_010585625.1 or (WP_010585624.1 and WP_010585625.1)

2. O acetylhomoserine  thiol  lyase, EC 2.5.1.49
   Hydrogen sulfide + O Acetyl L homoserine -> Acetate + H+ + L-Homocysteine  (cytosol)
   Genes: WP_010583022.1 or WP_010585565.1 or WP_010585871.1

3. Adenosylhomocysteinase, EC 3.3.1.1
   S-Adenosyl-L-homocysteine + H2O <-> Adenosine + L-Homocysteine  (cytosol)
   Genes: WP_010582421.1

4. Homocysteine S-methyltransferase, EC 2.1.1.10
   S-Adenosyl-L-methionine + L-Homocysteine -> S-Adenosyl-L-homocysteine + H+ + L-Methionine  (cytosol)
   Genes: WP_010585124.1

5. S-adenosylhomocysteine nucleosidase, EC 3.2.2.9
   S-Adenosyl-L-homocysteine + H2O -> Adenine + S-Ribosyl-L-homocysteine  (cytosol)
   Genes: WP_010587062.1

6. Methionine adenosyltransferase, EC 2.5.1.6
   ATP + H2O + L-Methionine -> S-Adenosyl-L-methionine + Phosphate + Diphosphate  (cytosol)
   Genes: WP_010588125.1

7. Methionine g lyase, EC 4.4.1.11
   H2O + L-Methionine -> 2-Oxobutanoate + Ammonium + Methanethiol  (cytosol)
   Genes: WP_010586965.1

8. Methionine oxidation (spontaneous)
   Hydrogen peroxide + L-Methionine -> H2O + L-Methionine Sulfoxide  (cytosol)
   Genes: none (spontaneous)

9. L-methionine-S-oxide reductase, EC 1.8.4.14
   L-Methionine Sulfoxide + Reduced thioredoxin -> H2O + L-Methionine + Oxidized thioredoxin  (cytosol)
   Genes: WP_083843037.1

10. Methionine oxidation 2 (spontaneous)
   Hydrogen peroxide + L-Methionine -> H2O + L-methionine-R-sulfoxide  (cytosol)
   Genes: none (spontaneous)

11. L-methionine-R-sulfoxide reductase, EC 1.8.4.14
   L-methionine-R-sulfoxide + Reduced thioredoxin -> H2O + L-Methionine + Oxidized thioredoxin  (cytosol)
   Genes: WP_086013391.1

12. Methionine synthase, EC 2.1.1.13
   5-Methyltetrahydrofolate + L-Homocysteine -> H+ + L-Methionine + 5,6,7,8-Tetrahydrofolate  (cytosol)
   Genes: WP_010581790.1 or WP_010585020.1

13. METS, EC 2.1.1.13
   5-Methyltetrahydrofolate + L-Homocysteine -> L-Methionine + 5,6,7,8-Tetrahydrofolate  (cytosol)
   Genes: WP_010581790.1 or WP_010585020.1

14. Metb1, EC 2.5.1.48
   L-Cysteine + O Acetyl L homoserine -> Acetate + L-Cystathionine + H+  (cytosol)
   Genes: WP_010583022.1

15. Cystathionine g lyase, EC 4.4.1.1
   L-Cystathionine + H2O -> 2-Oxobutanoate + L-Cysteine + Ammonium  (cytosol)
   Genes: WP_010583022.1

16. O-succinylhomoserine lyase (L-cysteine), EC 2.5.1.48
   L-Cysteine + O-Succinyl-L-homoserine -> L-Cystathionine + H+ + Succinate  (cytosol)
   Genes: WP_010583022.1 or WP_010585871.1

17. Cystathionine b-lyase, EC 4.4.1.8
   L-Cystathionine + H2O -> L-Homocysteine + Ammonium + Pyruvate  (cytosol)
   Genes: WP_010583022.1

18. Homoserine O-succinyltransferase, EC 2.3.1.46
   L-Homoserine + Succinyl-CoA -> CoA + O-Succinyl-L-homoserine  (cytosol)

19. O-succinylhomoserine lyase (H2S), EC 2.5.1.48
   Hydrogen sulfide + O-Succinyl-L-homoserine -> H+ + L-Homocysteine + Succinate  (cytosol)
   Genes: WP_010583022.1

20. O succinylhomoserine lyase  elimination   reversible, EC 4.2.99.9
   H2O + O-Succinyl-L-homoserine -> 2-Oxobutanoate + H+ + Ammonium + Succinate  (cytosol)
   Genes: WP_010583022.1